S5_minglc_871_04-11-2021 (andreas-wagner-uzh/community-assembly-2022): Nicotinate and nicotinamide metabolism
Organism: an organism or community that the file does not name
3 reactions.
The model file names no subsystems; reactions are grouped by the subsystem or pathway that their identifiers have in BiGG, VMH, KEGG or MetaCyc, so a group may be only a fragment of its pathway.

- H2O + ATP + L-Glutamine + dnad -> NAD + PPi + AMP + L-Glutamate in the cytosol. Deamido-NAD+:L-glutamine amido-ligase (AMP-forming), no gene assigned.
- H2O + N-Ribosylnicotinamide -> H+ + rib-D + Nicotinamide in the cytosol. N-Ribosylnicotinamide ribohydrolase, no gene assigned.
- NADH + O2 + H+ + 6-Hydroxynicotinate <-> H2O + NAD + CO2 + 2,5-Dihydroxypyridine in the cytosol. 6-hydroxynicotinic acid monooxygenase, no gene assigned.